Reactions with no subsystem in an organism or community that the file does not name
Subsystem of NparisiiERTm1 (maureencarey/paradigm), a genome-scale metabolic model of an organism or community that the file does not name. It holds 56 reactions and 20 genes.

1. 4-Methyl-2-oxopentanoate:lipoamide oxidoreductase(decarboxylating and acceptor-2-methylpropanoylating) (4M2OPLOXRD), EC 1.2.4.4
   4-Methyl-2-oxopentanoate + H+ + Lipoamide -> S-(3-Methylbutanoyl)-dihydrolipoamide + CO2  (cytosol)
   Genes: NEPG_02056-t26_1-p1

2. Flavodoxin reductase (NADPH) (FLDR), EC 1.19.1.1
   Flavodoxin (oxidized) - obsolete + H+ + NADPH -> Flavodoxin (reduced) - obsolete + NADP+  (cytosol)
   Genes: NEPG_01677-t26_1-p1

3. Glycolipid 1 2 alpha D mannosyltransferase  Golgi apparatus (G12MT1gc)
   GDP-D-mannose + alpha D mannosyl 2 beta D mannosyl diacetylchitobiosyldiphosphodolichol -> GDP + H+ + alpha D mannosyl 3 beta D mannosyl diacetylchitodiphosphodolichol  (cytosol)
   Genes: NEPG_00859-t26_1-p1

4. Glycolipid 1 2 alpha D mannosyltransferase  Golgi apparatus (G12MT2gc)
   GDP-D-mannose + alpha D mannosyl 3 beta D mannosyl diacetylchitodiphosphodolichol -> GDP + H+ + alpha D Mannosyl 4 beta D mannosyl diacetylchitobiosyldiphosphodolichol  (cytosol)
   Genes: NEPG_00859-t26_1-p1

5. Glycolate dehydrogenase (GCLDHc)
   Oxidized ferredoxin + Glycolate -> Reduced ferredoxin + Glyoxylate  (cytosol)
   Genes: NEPG_00921-t26_1-p1

6. Dolichyl phosphate mannose  protein mannosyltransferase  endoplasmic reticular (DOLPMMerc)
   Dolichyl phosphate D mannose -> Dolichol phosphate C15H27O4P + H+ + Mannan  (cytosol)
   Genes: (NEPG_00999-t26_1-p1 and NEPG_00999-t26_1-p1) or NEPG_00999-t26_1-p1

7. Deoxyhypusine synthase  cytosolicmitochondrial (DXHPScmc)
   H2O + Ubiquinone 6 + Spermidine -> 1 3 Diaminopropane + 4-Aminobutanal + Ubiquinol 6  (cytosol)
   Genes: NEPG_01599-t26_1-p1

8. Alpha-carotene hydroxylase (alpha-cryptoxanthin forming) (CHYA2c)
   Alpha-Carotene + H+ + NADPH + O2 -> Alpha-Cryptoxanthin + H2O + NADP+  (cytosol)
   Genes: NEPG_02344-t26_1-p1

9. Heme O monooxygenase  mitochondrial (HEMEOMOmc)
   Heme O C49H56FeN4O5 + NADH + O2 -> H2O + Heme A C49H55FeN4O6 + NAD+  (cytosol)
   Genes: NEPG_00345-t26_1-p1 and NEPG_00921-t26_1-p1

10. Zeinoxanthin hydroxylase (ZHYc)
   H+ + NADPH + O2 + Zeinoxanthin -> H2O + Lutein + NADP+  (cytosol)
   Genes: NEPG_02344-t26_1-p1

11. Murein L,D-endopeptidase (murein3px3p) (periplasm) (MLDEP1ppc)
   H2O + Two disacharide linked murein units, tripeptide crosslinked tripeptide (A2pm->A2pm) (middle of chain) -> Two linked disacharide tripeptide murein units (uncrosslinked, middle of chain)  (extracellular space)
   Genes: NEPG_01698-t26_1-p1

12. Murein L,D-endopeptidase (murein5px3p) (periplasm) (MLDEP2ppc)
   H2O + Two disacharide linked murein units, pentapeptide corsslinked tripeptide (A2pm->A2pm) (middle of chain) -> Two linked disacharide pentapeptide and tripeptide murein units (uncrosslinked, middle of chain)  (extracellular space)
   Genes: NEPG_01698-t26_1-p1

13. Inorganic pyrophosphatase (IDPmc)
   H2O + Diphosphate -> 2 Phosphate  (cytosol)
   Genes: NEPG_02164-t26_1-p1

14. Fructose-bisphosphate aldolase (FBAhc)
   Beta-D-Fructose 1,6-bisphosphate -> Dihydroxyacetone phosphate + Glyceraldehyde 3-phosphate  (cytosol)
   Genes: NEPG_01543-t26_1-p1

15. Sedoheptulose 1,7-bisphosphate D-glyceraldehyde-3-phosphate-lyase (FBA3hic)
   Dihydroxyacetone phosphate + D-Erythrose 4-phosphate -> Sedoheptulose 1,7-bisphosphate  (cytosol)
   Genes: NEPG_01543-t26_1-p1

16. Glycerol-3-phosphate oxidase (G3POc)
   Dihydroxyacetone phosphate + Hydrogen peroxide -> Glycerol 3-phosphate + O2  (cytosol)
   Genes: NEPG_01778-t26_1-p1

17. Pyruvate dehydrogenase (lipoamide), chloroplast irreversible (PDHam2hic)
   2-(alpha-Hydroxyethyl)thiamine diphosphate + Lipoamide -> S-Acetyldihydrolipoamide + Thiamine diphosphate  (cytosol)
   Genes: NEPG_00402-t26_1-p1 and NEPG_02056-t26_1-p1

18. 3-methyl-2-oxobutanoate dehydrogenase, 4-Methyl-2-oxopentanoate transforming (MOD_4mopc)
   4-Methyl-2-oxopentanoate + H+ + Thiamine diphosphate -> 3-Methyl-1-hydroxybutyl-ThPP + CO2  (cytosol)
   Genes: NEPG_00402-t26_1-p1 and NEPG_02056-t26_1-p1

19. 3-methyl-2-oxobutanoate dehydrogenase, 3-Methyl-1-hydroxybutyl-ThPP transforming (MOD_3mhtppc)
   3-Methyl-1-hydroxybutyl-ThPP + Lipoamide -> S-(3-Methylbutanoyl)-dihydrolipoamide + Thiamine diphosphate  (cytosol)
   Genes: NEPG_00402-t26_1-p1 and NEPG_02056-t26_1-p1

20. 3-methyl-2-oxobutanoate dehydrogenase (MODc)
   3-Methyl-2-oxobutanoate + H+ + Thiamine diphosphate -> 2-Methyl-1-hydroxypropyl-ThPP + CO2  (cytosol)
   Genes: NEPG_00402-t26_1-p1 and NEPG_02056-t26_1-p1

21. 3-methyl-2-oxobutanoate dehydrogenase, 2-Methyl-1-hydroxypropyl-ThPP transforming (MOD_2mhopc)
   2-Methyl-1-hydroxypropyl-ThPP + Lipoamide -> S-(2-Methylpropanoyl)-dihydrolipoamide + Thiamine diphosphate  (cytosol)
   Genes: NEPG_00402-t26_1-p1 and NEPG_02056-t26_1-p1

22. 3-methyl-2-oxobutanoate dehydrogenase, 3-Methyl-2-oxopentanoate transforming (MOD_3mopc)
   (S)-3-Methyl-2-oxopentanoate + H+ + Thiamine diphosphate -> 2-Methyl-1-hydroxybutyl-ThPP + CO2  (cytosol)
   Genes: NEPG_00402-t26_1-p1 and NEPG_02056-t26_1-p1

23. 3-methyl-2-oxobutanoate dehydrogenase, 2-Methyl-1-hydroxybutyl-ThPP transforming (MOD_2mbdhlc)
   2-Methyl-1-hydroxybutyl-ThPP + Lipoamide -> S-(2-Methylbutanoyl)-dihydrolipoamide + Thiamine diphosphate  (cytosol)
   Genes: NEPG_00402-t26_1-p1 and NEPG_02056-t26_1-p1

24. Pyruvate dehydrogenase (lipoamide), mitochondrial irreversible (PDHam2mic)
   2-(alpha-Hydroxyethyl)thiamine diphosphate + Lipoamide -> S-Acetyldihydrolipoamide + Thiamine diphosphate  (cytosol)
   Genes: (NEPG_00402-t26_1-p1 and NEPG_02056-t26_1-p1) or NEPG_02056-t26_1-p1

25. 5 aminolevulinate synthase (ALASmc)
   Glycine + H+ + Succinyl-CoA -> 5-Amino-4-oxopentanoate + CO2 + CoA  (cytosol)
   Genes: NEPG_02125-t26_1-p1

26. Acetyl-CoA:glycine C-acetyltransferase (GLYATxc)
   Acetyl-CoA + Glycine -> L-2-Amino-3-oxobutanoate + CoA + H+  (cytosol)
   Genes: NEPG_00752-t26_1-p1

27. ATP:GDP phosphotransferase, mitochondria (ATGDmc)
   ATP + GDP + H+ -> ADP + GTP  (cytosol)
   Genes: NEPG_01205-t26_1-p1

28. Methionine adenosyltransferase, mitochondria (MATmc)
   ATP + H2O + L-Methionine -> S-Adenosyl-L-methionine + H+ + Phosphate + Diphosphate  (cytosol)
   Genes: NEPG_00029-t26_1-p1

29. OHPHM6n (OHPHM6nc)
   2-Octaprenyl-6-hydroxyphenol (5 repeating units) + S-Adenosyl-L-methionine -> 2-Octaprenyl-6-methoxyphenol (5 repeating units) + S-Adenosyl-L-homocysteine + H+  (cytosol)
   Genes: NEPG_00885-t26_1-p1

30. Fructose-bisphosphate aldolase, flagellar (FBAfc)
   Beta-D-Fructose 1,6-bisphosphate -> Dihydroxyacetone phosphate + Glyceraldehyde 3-phosphate  (cytosol)
   Genes: NEPG_01543-t26_1-p1

31. Fructose-bisphosphate aldolase, mitochondria (FBAmc)
   Beta-D-Fructose 1,6-bisphosphate -> Dihydroxyacetone phosphate + Glyceraldehyde 3-phosphate  (cytosol)
   Genes: NEPG_01543-t26_1-p1

32. ATP:dGDP phosphotransferase, mitochondria (ATDGDmc)
   ATP + DGDP + H+ -> ADP + DGTP  (cytosol)
   Genes: NEPG_01205-t26_1-p1

33. Inorganic diphosphatase (IDPhc)
   H2O + Diphosphate -> 2 Phosphate  (cytosol)
   Genes: NEPG_02164-t26_1-p1

34. generic_biomass
   0.1364 L-Alanine + 0.1349 L-Arginine + 0.6245 L-Asparagine + 0.2994 L-Aspartate + 60.01 ATP + 0.0674 L-Cysteine + 0.1353 L-Glutamine + 0.3505 L-Glutamate + 0.1827 Glycine + 0.1063 L-Histidine + 0.3566 L-Isoleucine + 0.3405 L-Leucine + 0.5124 L-Lysine + 0.1019 L-Methionine + 0.1823 L-Phenylalanine + 0.1085 L-Proline + 0.3055 L-Serine + 0.2045 L-Threonine + 0.02095 L-Tryptophan + 0.1379 L-Tyrosine + 0.203 L-Valine -> 59.81 ADP + biomass + 59.81 H+ + 59.806 Phosphate  (cytosol)

35. protein aggregate reaction for biomass (protein_biomass)
   0.1364 L-Alanyl-tRNA(Ala) + 0.1349 L-Arginyl-tRNA(Arg) + 0.6245 L-Asparaginyl-tRNA(Asn) + 0.2994 L-Aspartyl-tRNA(Asp) + 0.0674 L-Cysteinyl-tRNA(Cys) + 0.1 N Formylmethionyl tRNA + 0.1353 L-Glutaminyl-tRNA(Gln) + 0.3505 L-Glutamyl-tRNA(Glu) + 0.1827 Glycyl-tRNA(Gly) + 0.1063 L-Histidyl-tRNA(His) + 0.3566 L-Isoleucyl-tRNA(Ile) + 0.3405 L Leucyl tRNA Leu + 0.5124 L-Lysine-tRNA (Lys) + 0.1019 L-Methionyl-tRNA (Met) + 0.1823 L-Phenylalanyl-tRNA(Phe) + 0.1085 L-Prolyl-tRNA(Pro) + 0.3055 L-Seryl-tRNA(Ser) + 0.2045 L-Threonyl-tRNA(Thr) + 0.02095 L-Tryptophanyl-tRNA(Trp) + 0.1379 L-Tyrosyl-tRNA(Tyr) + 0.203 L-Valyl-tRNA(Val) -> protein  (cytosol)

36. dgl_prod7
   1 2 Diacyl sn glycerol dioctadecanoyl n C180 -> diacyl - phosphatidylglycerol (total)  (cytosol)

37. lipid aggregate reaction for biomass (lipid_biomass)
   0.2 acyl - phosphatidylglycerol (total) + 4 diacyl - phosphatidylglycerol (total) + 35 Phosphatidylcholine (total) + 18 Phosphatidylethanolamine (total) + 1.5 Phosphatidylglycerol (total) + 4.25 Phosphatidylinositol (total) + 0.519 holesterol + 14 Sphingomyelin (generic) + 1.5 triacylglycerols (total) -> lipid  (cytosol)

38. dgl_prod8
   1 2 Diacyl sn glycerol dioctadec 11 enoyl n C181 -> diacyl - phosphatidylglycerol (total)  (cytosol)

39. dgl_prod2
   1 2 Diacyl sn glycerol didodecanoyl n C120 -> diacyl - phosphatidylglycerol (total)  (cytosol)

40. dgl_prod5
   1 2 Diacyl sn glycerol dihexadecanoyl n C160 -> diacyl - phosphatidylglycerol (total)  (cytosol)

41. dgl_prod6
   1 2 Diacyl sn glycerol dihexadec 9 enoyl n C161 -> diacyl - phosphatidylglycerol (total)  (cytosol)

42. dgl_prod3
   1 2 Diacyl sn glycerol ditetradecanoyl n C140 -> diacyl - phosphatidylglycerol (total)  (cytosol)

43. dgl_prod4
   1 2 Diacyl sn glycerol ditetradec 7 enoyl n C141 -> diacyl - phosphatidylglycerol (total)  (cytosol)

44. dgl_prod1
   diacylglycerols (total) -> diacyl - phosphatidylglycerol (total)  (cytosol)

45. Long-chain-fatty-acid-[acyl-carrier-protein] ligase (18:1(11Z)) (AACPS5_1c)
   Acyl carrier protein + ATP + Octadecenoate (n-C18:1) -> AMP + H+ + Cis-octadec-11-enoyl-[acyl-carrier protein] (n-C18:1) + Diphosphate  (cytosol)
   Genes: NEPG_02049-t26_1-p1

46. 1-octadec-9-enoyl-sn-glycerol 3-phosphateO-acyltransferase ((11Z)-C18:1) (ACP substrate) (AGPAT1819Z18111Zhc)
   1-octadec-9-enoyl-sn-glycerol 3-phosphate + Cis-octadec-11-enoyl-[acyl-carrier protein] (n-C18:1) -> Acyl carrier protein + 1-(9Z)-octadecenoyl,2-(11Z)-octadecenoyl-sn-glycerol 3-phosphate  (cytosol)
   Genes: NEPG_00872-t26_1-p1

47. Long-chain-fatty-acid-[acyl-carrier-protein] ligase (18:0) (AACPS6_1c)
   Acyl carrier protein + ATP + Octadecanoate (n-C18:0) -> AMP + H+ + Octadecanoyl-ACP (n-C18:0ACP) + Diphosphate  (cytosol)
   Genes: NEPG_02049-t26_1-p1

48. Long-chain-fatty-acid-[acyl-carrier-protein] ligase (18:1(9Z)) (AACP1819ZSc)
   Acyl carrier protein + ATP + Octadecenoate (18:1(9Z)) -> AMP + H+ + Cis-octadec-9-enoyl-[acyl-carrier protein] ((9Z)-n-C18:1) + Diphosphate  (cytosol)
   Genes: NEPG_02049-t26_1-p1

49. 1-hexadecanoyl-sn-glycerol 3-phosphate O-acyltransferase ((9Z)-C18:1) (ACP substrate) (AGPAT1601819Zhc)
   1-hexadecanoyl-sn-glycerol 3-phosphate + Cis-octadec-9-enoyl-[acyl-carrier protein] ((9Z)-n-C18:1) -> Acyl carrier protein + 1-hexadecanoyl,2-(9Z)-octadecenoyl-sn-glycerol 3-phosphate  (cytosol)
   Genes: NEPG_00872-t26_1-p1

50. Long-chain-fatty-acid-[acyl-carrier-protein] ligase (14:0) (AACPS1_1c)
   Acyl carrier protein + ATP + Tetradecanoate (n-C14:0) -> AMP + H+ + Myristoyl-ACP (n-C14:0ACP) + Diphosphate  (cytosol)
   Genes: NEPG_02049-t26_1-p1

51. Long-chain-fatty-acid-[acyl-carrier-protein] ligase (16:0) (AACPS3_1c)
   Acyl carrier protein + ATP + Hexadecanoate (n-C16:0) -> AMP + H+ + Palmitoyl-ACP (n-C16:0ACP) + Diphosphate  (cytosol)
   Genes: NEPG_02049-t26_1-p1

52. 1-octadec-11-enoyl-sn-glycerol 3-phosphate O-acyltransferase (n-C16:0) (ACP substrate) (AGPAT18111Z160hc)
   1-octadec-11-enoyl-sn-glycerol 3-phosphate + Palmitoyl-ACP (n-C16:0ACP) -> Acyl carrier protein + 1-(11Z)-octadecenoyl,2-hexadecanoyl-sn-glycerol 3-phosphate  (cytosol)
   Genes: NEPG_00872-t26_1-p1

53. Long-chain-fatty-acid-[acyl-carrier-protein] ligase (16:1(9Z)) (AACPS4_1c)
   Acyl carrier protein + ATP + Hexadecenoate (n-C16:1) -> AMP + H+ + Cis-hexadec-9-enoyl-[acyl-carrier protein] (n-C16:1) + Diphosphate  (cytosol)
   Genes: NEPG_02049-t26_1-p1

54. 1-octadec-11-enoyl-sn-glycerol 3-phosphate O-acyltransferase ((9Z)-C18:1) (ACP substrate) (AGPAT18111Z1819Zhc)
   1-octadec-11-enoyl-sn-glycerol 3-phosphate + Cis-octadec-9-enoyl-[acyl-carrier protein] ((9Z)-n-C18:1) -> Acyl carrier protein + 1-(11Z)-octadecenoyl,2-(9Z)-octadecenoyl-sn-glycerol 3-phosphate  (cytosol)
   Genes: NEPG_00872-t26_1-p1

55. 1-octadecanoyl-sn-glycerol 3-phosphate O-acyltransferase ((9Z)-C18:1) (ACP substrate) (AGPAT1801819Zhc)
   1-octadecanoyl-sn-glycerol 3-phosphate + Cis-octadec-9-enoyl-[acyl-carrier protein] ((9Z)-n-C18:1) -> Acyl carrier protein + 1-octadecanoyl,2-(9Z)-octadecenoyl-sn-glycerol 3-phosphate  (cytosol)
   Genes: NEPG_00872-t26_1-p1

56. 1-octadec-9-enoyl-sn-glycerol 3-phosphateO-acyltransferase ((9Z)-C18:1) (ACP substrate) (AGPAT1819Z1819Zhc)
   1-octadec-9-enoyl-sn-glycerol 3-phosphate + Cis-octadec-9-enoyl-[acyl-carrier protein] ((9Z)-n-C18:1) -> Acyl carrier protein + 1,2-di-(9Z)-octadecenoyl-sn-glycerol 3-phosphate  (cytosol)
   Genes: NEPG_00872-t26_1-p1

Genes: NEPG_02056-t26_1-p1, NEPG_01677-t26_1-p1, NEPG_00859-t26_1-p1, NEPG_00885-t26_1-p1, NEPG_00402-t26_1-p1, NEPG_01543-t26_1-p1, NEPG_00921-t26_1-p1, NEPG_00999-t26_1-p1, NEPG_01599-t26_1-p1, NEPG_02344-t26_1-p1, NEPG_00345-t26_1-p1, NEPG_02049-t26_1-p1, NEPG_01698-t26_1-p1, NEPG_00872-t26_1-p1, NEPG_02164-t26_1-p1, NEPG_01778-t26_1-p1, NEPG_02125-t26_1-p1, NEPG_00752-t26_1-p1, NEPG_01205-t26_1-p1, NEPG_00029-t26_1-p1